One subsystem of KBase model GCF_001618885.1, a genome-scale metabolic model of Staphylococcus condimenti: 12 reactions and 15 genes.
The model file names no subsystems; reactions are grouped by the subsystem or pathway that their identifiers have in BiGG, VMH, KEGG or MetaCyc, so a group may be only a fragment of its pathway.

1. (S)-lactaldehyde:NAD+ oxidoreductase, EC 1.2.1.-, 1.2.1.21, 1.2.1.22
   H2O + NAD + L-Lactaldehyde <-> NADH + 2 H+ + L-Lactate  (cytosol)
   Genes: A4G25_RS09705 and A4G25_RS09700

2. (S)-Lactate:ferricytochrome-c 2-oxidoreductase, EC 1.1.2.3
   2 Cytochrome c3+ + L-Lactate <-> Pyruvate + 2 H+ + 2 Cytochrome c2+  (cytosol)
   Genes: A4G25_RS05965 and A4G25_RS00685

3. (R)-Lactate:ferricytochrome-c 2-oxidoreductase, EC 1.1.2.4
   2 Cytochrome c3+ + D-Lactate <-> Pyruvate + 2 H+ + 2 Cytochrome c2+  (cytosol)
   Genes: A4G25_RS10275 and A4G25_RS09605

4. (R)-Lactate:NAD+ oxidoreductase, EC 1.1.1.28
   NAD + D-Lactate <-> NADH + Pyruvate + H+  (cytosol)
   Genes: A4G25_RS10275 and A4G25_RS09605

5. ATP:pyruvate,phosphate phosphotransferase, EC 2.7.9.1
   ATP + Phosphate + Pyruvate <-> PPi + AMP + Phosphoenolpyruvate + 2 H+  (cytosol)
   Genes: A4G25_RS11655

6. Acetyl-CoA:formate C-acetyltransferase, EC 2.3.1.54
   Acetyl-CoA + Formate <-> CoA + Pyruvate  (cytosol)
   Genes: A4G25_RS10040 or A4G25_RS10045

7. Acetyl phosphate phosphohydrolase, EC 3.6.1.7
   H2O + Acetylphosphate -> Phosphate + Acetate + H+  (cytosol)
   Genes: A4G25_RS02245

8. (R)-S-Lactoylglutathione hydrolase, EC 3.1.2.6
   H2O + (R)-S-Lactoylglutathione -> GSH + H+ + D-Lactate  (cytosol)
   Genes: A4G25_RS01630

9. (R)-S-Lactoylglutathione methylglyoxal-lyase (isomerizing), EC 4.4.1.5
   (R)-S-Lactoylglutathione <-> GSH + 2-Oxopropanal  (cytosol)
   Genes: A4G25_RS03845

10. acetyl-CoA:glyoxylate C-acetyltransferase (thioester-hydrolysing, carboxymethyl-forming), EC 2.3.3.9, 4.1.3.2
   H2O + Acetyl-CoA + Glyoxalate -> CoA + H+ + L-Malate  (cytosol)

11. (S)-Malate:(acceptor) oxidoreductase, EC 1.1.5.4
   FAD + H+ + L-Malate <-> Oxaloacetate + FADH2  (cytosol)
   Genes: A4G25_RS08835 and A4G25_RS10810

12. (S)-Malate:NADP+ oxidoreductase(oxaloacetate-decarboxylating), EC 1.1.1.40
   NADP + L-Malate -> NADPH + CO2 + Pyruvate  (cytosol)
   Genes: A4G25_RS00970

Subsystem: Pyruvate metabolism